Novobiocin biosynthesis in Helicobacter pylori HUP-B14
Subsystem of Path2Models BMID000000142666, a genome-scale metabolic model of Helicobacter pylori HUP-B14. It holds 2 reactions and 2 genes.
The model assigns no subsystems; reactions are grouped by the KEGG pathway of their KEGG reaction, so a group may be only a fragment of its pathway. Arrows are two-way because the pipeline did not curate directions.

1. Prephenate:NAD+ oxidoreductase(decarboxylating) (MNXR4402_i), EC 1.3.1.12, 1.3.1.43, 1.3.1.52
   prephenate + NAD(+) ⇌ NADH(2-) + CO(2) + 3-(4-hydroxyphenyl)pyruvate  (intracellular)
   Genes: HPB14_06695

2. L-tyrosine:2-oxoglutarate aminotransferase (MNXR32524_i), EC 2.6.1.1, 2.6.1.5, 2.6.1.57, 2.6.1.9
   2-oxoglutarate + L-tyrosine zwitterion ⇌ 3-(4-hydroxyphenyl)pyruvate + L-glutamate  (intracellular)
   Genes: HPB14_03325